Rhodosporidium toruloides-GEM_v1.3.0 (SysBioChalmers/MESBcourse): Gluconeogenesis
Organism: Rhodotorula toruloides NP11
170 reactions and 52 genes.
The model file names no subsystems; reactions are grouped by the subsystem or pathway that their identifiers have in BiGG, VMH, KEGG or MetaCyc, so a group may be only a fragment of its pathway.

reaction | equation | compartment | EC | gene rule | PMID
3-methyl-2-oxobutanoate decarboxylase | 5.1195 prot_M7X6G2 + 3-methyl-2-oxobutanoate + H+ → CO2 + isobutyraldehyde | cytoplasm | 4.1.1.-, 4.1.1.1, 4.1.1.43, 4.1.1.74 | RHTO_00098 | -
aldehyde dehydrogenase (isobutyl alcohol, NAD) | 0.00645082 prot_M7XN51 + H+ + isobutyraldehyde + NADH → isobutanol + NAD | cytoplasm | 1.1.1.-, 1.1.1.1, 1.1.1.284 | RHTO_03062 | -
aldehyde dehydrogenase (isobutyl alcohol, NAD) | 0.00647293 prot_M7X5K1 + H+ + isobutyraldehyde + NADH → isobutanol + NAD | cytoplasm | 1.1.1.-, 1.1.1.1, 1.1.1.284 | RHTO_03098 | -
aldehyde dehydrogenase (isobutyl alcohol, NAD) | 0.326626 prot_M7XJI6 + H+ + isobutyraldehyde + NADH → isobutanol + NAD | cytoplasm | 1.1.1.-, 1.1.1.1, 1.1.1.284 | RHTO_03559 | -
aldehyde dehydrogenase (isobutyl alcohol, NADP) | 0.0692247 prot_M7WTN9 + H+ + isobutyraldehyde + NADPH → isobutanol + NADP(+) | cytoplasm | 1.1.1.2 | RHTO_01922 | -
aldehyde dehydrogenase (acetaldehyde, NADP) | 18.9004 prot_M7WN91 + acetaldehyde + H2O + NADP(+) → acetate + 2 H+ + NADPH | cytoplasm | 1.2.1.4 | RHTO_04310 | -
acetyl-CoA synthetase | 0.00218044 prot_M7XFR0 + acetate + ATP + CoA → acetyl-CoA + AMP + diphosphate | cytoplasm | 6.2.1.1 | RHTO_08027 | -
aldehyde dehydrogenase (acetaldehyde, NADP) | 21.3267 prot_M7X6W7 + acetaldehyde + H2O + NADP(+) → acetate + 2 H+ + NADPH | cytoplasm | 1.2.1.4 | RHTO_04425 | -
aldehyde dehydrogenase (acetaldehyde, NADP) | 20.1433 prot_M7WKL7 + acetaldehyde + H2O + NADP(+) → acetate + 2 H+ + NADPH | cytoplasm | 1.2.1.4 | RHTO_05838 | -
aldehyde dehydrogenase (indole-3-acetaldehyde, NADP) | 3.13612 prot_M7WN91 + H2O + indol-3-ylacetaldehyde + NADP(+) → 2 H+ + indole-3-acetate + NADPH | cytoplasm | 1.2.1.4 | RHTO_04310 | -
aldehyde dehydrogenase (indole-3-acetaldehyde, NADP) | 3.53872 prot_M7X6W7 + H2O + indol-3-ylacetaldehyde + NADP(+) → 2 H+ + indole-3-acetate + NADPH | cytoplasm | 1.2.1.4 | RHTO_04425 | -
aldehyde dehydrogenase (indole-3-acetaldehyde, NADP) | 3.34237 prot_M7WKL7 + H2O + indol-3-ylacetaldehyde + NADP(+) → 2 H+ + indole-3-acetate + NADPH | cytoplasm | 1.2.1.4 | RHTO_05838 | -
aldehyde dehydrogenase (isobutyl alcohol, NADP) | 0.0712008 prot_M7XCG4 + H+ + isobutyraldehyde + NADPH → isobutanol + NADP(+) | cytoplasm | 1.1.1.2 | RHTO_01930 | -
aldehyde dehydrogenase (isobutyl alcohol, NADP) | 0.0681224 prot_M7X080 + H+ + isobutyraldehyde + NADPH → isobutanol + NADP(+) | cytoplasm | 1.1.1.2 | RHTO_07249 | -
aldehyde dehydrogenase (isobutyl alcohol, NADP) | 0.0686973 prot_M7XS16 + H+ + isobutyraldehyde + NADPH → isobutanol + NADP(+) | cytoplasm | 1.1.1.2 | RHTO_07889 | -
3-methyl-2-oxopentanoate decarboxylase | 8.22856 prot_M7X6G2 + (S)-3-methyl-2-oxopentanoate + H+ → 2-methylbutanal + CO2 | cytoplasm | 4.1.1.-, 4.1.1.1, 4.1.1.43, 4.1.1.74 | RHTO_00098 | -
aldehyde dehydrogenase (2-methylbutanol, NAD) | 0.00645082 prot_M7XN51 + 2-methylbutanal + H+ + NADH → 2-methylbutanol + NAD | cytoplasm | 1.1.1.-, 1.1.1.1, 1.1.1.284 | RHTO_03062 | -
aldehyde dehydrogenase (2-methylbutanol, NAD) | 0.00647293 prot_M7X5K1 + 2-methylbutanal + H+ + NADH → 2-methylbutanol + NAD | cytoplasm | 1.1.1.-, 1.1.1.1, 1.1.1.284 | RHTO_03098 | -
aldehyde dehydrogenase (2-methylbutanol, NAD) | 0.326626 prot_M7XJI6 + 2-methylbutanal + H+ + NADH → 2-methylbutanol + NAD | cytoplasm | 1.1.1.-, 1.1.1.1, 1.1.1.284 | RHTO_03559 | -
aldehyde dehydrogenase (2-methylbutanol, NADP) | 0.0602198 prot_M7WPA0 + 2-methylbutanal + H+ + NADPH → 2-methylbutanol + NADP(+) | cytoplasm | 1.1.1.-, 1.1.1.2 | RHTO_00641 | -
aldehyde dehydrogenase (2-methylbutanol, NADP) | 0.0692247 prot_M7WTN9 + 2-methylbutanal + H+ + NADPH → 2-methylbutanol + NADP(+) | cytoplasm | 1.1.1.-, 1.1.1.2 | RHTO_01922 | -
aldehyde dehydrogenase (2-methylbutanol, NADP) | 0.0712008 prot_M7XCG4 + 2-methylbutanal + H+ + NADPH → 2-methylbutanol + NADP(+) | cytoplasm | 1.1.1.-, 1.1.1.2 | RHTO_01930 | -
aldehyde dehydrogenase (2-methylbutanol, NADP) | 0.0636375 prot_M7X8C7 + 2-methylbutanal + H+ + NADPH → 2-methylbutanol + NADP(+) | cytoplasm | 1.1.1.-, 1.1.1.2 | RHTO_03963 | -
aldehyde dehydrogenase (2-methylbutanol, NADP) | 0.0627286 prot_M7X3P9 + 2-methylbutanal + H+ + NADPH → 2-methylbutanol + NADP(+) | cytoplasm | 1.1.1.-, 1.1.1.2 | RHTO_06555 | -
aldehyde dehydrogenase (2-methylbutanol, NADP) | 0.0681224 prot_M7X080 + 2-methylbutanal + H+ + NADPH → 2-methylbutanol + NADP(+) | cytoplasm | 1.1.1.-, 1.1.1.2 | RHTO_07249 | -
aldehyde dehydrogenase (2-methylbutanol, NADP) | 0.0686973 prot_M7XS16 + 2-methylbutanal + H+ + NADPH → 2-methylbutanol + NADP(+) | cytoplasm | 1.1.1.-, 1.1.1.2 | RHTO_07889 | -
4-methyl-2-oxopentanoate decarboxylase | 6.12449 prot_M7X6G2 + 4-methyl-2-oxopentanoate + H+ → 3-methylbutanal + CO2 | cytoplasm | 4.1.1.- | RHTO_00098 | -
aldehyde dehydrogenase (isoamyl alcohol, NAD) | 0.00645082 prot_M7XN51 + 3-methylbutanal + H+ + NADH → isoamylol + NAD | cytoplasm | 1.1.1.-, 1.1.1.1, 1.1.1.284 | RHTO_03062 | -
aldehyde dehydrogenase (isoamyl alcohol, NAD) | 0.00647293 prot_M7X5K1 + 3-methylbutanal + H+ + NADH → isoamylol + NAD | cytoplasm | 1.1.1.-, 1.1.1.1, 1.1.1.284 | RHTO_03098 | -
aldehyde dehydrogenase (isoamyl alcohol, NAD) | 0.326626 prot_M7XJI6 + 3-methylbutanal + H+ + NADH → isoamylol + NAD | cytoplasm | 1.1.1.-, 1.1.1.1, 1.1.1.284 | RHTO_03559 | -
aldehyde dehydrogenase (isoamyl alcohol, NADP) | 0.00114158 prot_M7WTN9 + 3-methylbutanal + H+ + NADPH → isoamylol + NADP(+) | cytoplasm | 1.1.1.2 | RHTO_01922 | -
aldehyde dehydrogenase (isoamyl alcohol, NADP) | 0.00117417 prot_M7XCG4 + 3-methylbutanal + H+ + NADPH → isoamylol + NADP(+) | cytoplasm | 1.1.1.2 | RHTO_01930 | -
aldehyde dehydrogenase (isoamyl alcohol, NADP) | 0.0011234 prot_M7X080 + 3-methylbutanal + H+ + NADPH → isoamylol + NADP(+) | cytoplasm | 1.1.1.2 | RHTO_07249 | -
aldehyde dehydrogenase (isoamyl alcohol, NADP) | 0.00113288 prot_M7XS16 + 3-methylbutanal + H+ + NADPH → isoamylol + NADP(+) | cytoplasm | 1.1.1.2 | RHTO_07889 | -
acetyl-CoA synthetase nuclear | 0.00218044 prot_M7XFR0 [cytoplasm] + acetate [nucleus] + ATP [nucleus] + CoA [nucleus] → acetyl-CoA [nucleus] + AMP [nucleus] + diphosphate [nucleus] | several | 6.2.1.1 | RHTO_08027 | -
mitochondrial alcohol dehydrogenase | 0.00303373 prot_M7XN51 [cytoplasm] + acetaldehyde [mitochondrion] + H+ [mitochondrion] + NADH [mitochondrion] → ethanol [mitochondrion] + NAD [mitochondrion] | several | 1.1.1.1 | RHTO_03062 | -
mitochondrial alcohol dehydrogenase | 0.00304413 prot_M7X5K1 [cytoplasm] + acetaldehyde [mitochondrion] + H+ [mitochondrion] + NADH [mitochondrion] → ethanol [mitochondrion] + NAD [mitochondrion] | several | 1.1.1.1 | RHTO_03098 | -
mitochondrial alcohol dehydrogenase | 0.00301381 prot_M7XKX2 [cytoplasm] + acetaldehyde [mitochondrion] + H+ [mitochondrion] + NADH [mitochondrion] → ethanol [mitochondrion] + NAD [mitochondrion] | several | 1.1.1.1 | RHTO_04708 | -
aldehyde dehydrogenase (2-methylbutanol, NAD) | 0.00645082 prot_M7XN51 [cytoplasm] + 2-methylbutanal [mitochondrion] + H+ [mitochondrion] + NADH [mitochondrion] → 2-methylbutanol [mitochondrion] + NAD [mitochondrion] | several | 1.1.1.1 | RHTO_03062 | -
aldehyde dehydrogenase (2-methylbutanol, NAD) | 0.00647293 prot_M7X5K1 [cytoplasm] + 2-methylbutanal [mitochondrion] + H+ [mitochondrion] + NADH [mitochondrion] → 2-methylbutanol [mitochondrion] + NAD [mitochondrion] | several | 1.1.1.1 | RHTO_03098 | -
aldehyde dehydrogenase (2-methylbutanol, NAD) | 0.00640846 prot_M7XKX2 [cytoplasm] + 2-methylbutanal [mitochondrion] + H+ [mitochondrion] + NADH [mitochondrion] → 2-methylbutanol [mitochondrion] + NAD [mitochondrion] | several | 1.1.1.1 | RHTO_04708 | -
aldehyde dehydrogenase (2-phenylethanol, NAD) | 0.00645082 prot_M7XN51 + H+ + NADH + phenylacetaldehyde → 2-phenylethanol + NAD | cytoplasm | 1.1.1.-, 1.1.1.1, 1.1.1.284 | RHTO_03062 | -
aldehyde dehydrogenase (2-phenylethanol, NAD) | 0.00647293 prot_M7X5K1 + H+ + NADH + phenylacetaldehyde → 2-phenylethanol + NAD | cytoplasm | 1.1.1.-, 1.1.1.1, 1.1.1.284 | RHTO_03098 | -
aldehyde dehydrogenase (2-phenylethanol, NAD) | 0.326626 prot_M7XJI6 + H+ + NADH + phenylacetaldehyde → 2-phenylethanol + NAD | cytoplasm | 1.1.1.-, 1.1.1.1, 1.1.1.284 | RHTO_03559 | -
aldehyde dehydrogenase (2-phenylethanol, NAD) | 0.00645082 prot_M7XN51 [cytoplasm] + H+ [mitochondrion] + NADH [mitochondrion] + phenylacetaldehyde [mitochondrion] → 2-phenylethanol [mitochondrion] + NAD [mitochondrion] | several | 1.1.1.1 | RHTO_03062 | -
aldehyde dehydrogenase (2-phenylethanol, NAD) | 0.00647293 prot_M7X5K1 [cytoplasm] + H+ [mitochondrion] + NADH [mitochondrion] + phenylacetaldehyde [mitochondrion] → 2-phenylethanol [mitochondrion] + NAD [mitochondrion] | several | 1.1.1.1 | RHTO_03098 | -
aldehyde dehydrogenase (2-phenylethanol, NAD) | 0.00640846 prot_M7XKX2 [cytoplasm] + H+ [mitochondrion] + NADH [mitochondrion] + phenylacetaldehyde [mitochondrion] → 2-phenylethanol [mitochondrion] + NAD [mitochondrion] | several | 1.1.1.1 | RHTO_04708 | -
aldehyde dehydrogenase (2-phenylethanol, NADP) | 0.0692247 prot_M7WTN9 + H+ + NADPH + phenylacetaldehyde → 2-phenylethanol + NADP(+) | cytoplasm | 1.1.1.2 | RHTO_01922 | -
aldehyde dehydrogenase (2-phenylethanol, NADP) | 0.0712008 prot_M7XCG4 + H+ + NADPH + phenylacetaldehyde → 2-phenylethanol + NADP(+) | cytoplasm | 1.1.1.2 | RHTO_01930 | -
aldehyde dehydrogenase (2-phenylethanol, NADP) | 0.0681224 prot_M7X080 + H+ + NADPH + phenylacetaldehyde → 2-phenylethanol + NADP(+) | cytoplasm | 1.1.1.2 | RHTO_07249 | -
aldehyde dehydrogenase (2-phenylethanol, NADP) | 0.0686973 prot_M7XS16 + H+ + NADPH + phenylacetaldehyde → 2-phenylethanol + NADP(+) | cytoplasm | 1.1.1.2 | RHTO_07889 | -
aldehyde dehydrogenase (3-aminopropanal, NAD) | 3-aminopropanal + H2O + NAD → beta-alanine + 2 H+ + NADH | cytoplasm | 1.2.1.3 | RHTO0S_21e01882g | -
aldehyde dehydrogenase (3-aminopropanal, NAD) | 0.0590637 prot_M7WN91 + 3-aminopropanal + H2O + NAD → beta-alanine + 2 H+ + NADH | cytoplasm | 1.2.1.3 | RHTO_04310 | -
aldehyde dehydrogenase (3-aminopropanal, NAD) | 0.0666458 prot_M7X6W7 + 3-aminopropanal + H2O + NAD → beta-alanine + 2 H+ + NADH | cytoplasm | 1.2.1.3 | RHTO_04425 | -
aldehyde dehydrogenase (3-aminopropanal, NAD) | 0.0641111 prot_M7WLP6 + 3-aminopropanal + H2O + NAD → beta-alanine + 2 H+ + NADH | cytoplasm | 1.2.1.3 | RHTO_05680 | -
aldehyde dehydrogenase (3-aminopropanal, NAD) | 0.0629479 prot_M7WKL7 + 3-aminopropanal + H2O + NAD → beta-alanine + 2 H+ + NADH | cytoplasm | 1.2.1.3 | RHTO_05838 | -
aldehyde dehydrogenase (acetylaldehyde, NAD) | 0.0910196 prot_M7WSZ7 [cytoplasm] + acetaldehyde [mitochondrion] + H2O [mitochondrion] + NAD [mitochondrion] → acetate [mitochondrion] + 2 H+ [mitochondrion] + NADH [mitochondrion] | several | 1.2.1.5 | RHTO_02062 | -
acetyl-CoA synthetase | 0.00218044 prot_M7XFR0 [cytoplasm] + acetate [mitochondrion] + ATP [mitochondrion] + CoA [mitochondrion] → acetyl-CoA [mitochondrion] + AMP [mitochondrion] + diphosphate [mitochondrion] | several | 6.2.1.1 | RHTO_08027 | -
aldehyde dehydrogenase (acetylaldehyde, NAD) | 0.394855 prot_M7WN91 [cytoplasm] + acetaldehyde [mitochondrion] + H2O [mitochondrion] + NAD [mitochondrion] → acetate [mitochondrion] + 2 H+ [mitochondrion] + NADH [mitochondrion] | several | 1.2.1.5 | RHTO_04310 | -
aldehyde dehydrogenase (acetylaldehyde, NAD) | 0.445543 prot_M7X6W7 [cytoplasm] + acetaldehyde [mitochondrion] + H2O [mitochondrion] + NAD [mitochondrion] → acetate [mitochondrion] + 2 H+ [mitochondrion] + NADH [mitochondrion] | several | 1.2.1.5 | RHTO_04425 | -
aldehyde dehydrogenase (acetylaldehyde, NAD) | 0.420822 prot_M7WKL7 [cytoplasm] + acetaldehyde [mitochondrion] + H2O [mitochondrion] + NAD [mitochondrion] → acetate [mitochondrion] + 2 H+ [mitochondrion] + NADH [mitochondrion] | several | 1.2.1.5 | RHTO_05838 | -
aldehyde dehydrogenase (acetylaldehyde, NADP) | 0.0910196 prot_M7WSZ7 [cytoplasm] + acetaldehyde [mitochondrion] + H2O [mitochondrion] + NADP(+) [mitochondrion] → acetate [mitochondrion] + 2 H+ [mitochondrion] + NADPH [mitochondrion] | several | 1.2.1.5 | RHTO_02062 | -
aldehyde dehydrogenase (acetylaldehyde, NADP) | 0.394855 prot_M7WN91 [cytoplasm] + acetaldehyde [mitochondrion] + H2O [mitochondrion] + NADP(+) [mitochondrion] → acetate [mitochondrion] + 2 H+ [mitochondrion] + NADPH [mitochondrion] | several | 1.2.1.5 | RHTO_04310 | -
aldehyde dehydrogenase (acetylaldehyde, NADP) | 0.445543 prot_M7X6W7 [cytoplasm] + acetaldehyde [mitochondrion] + H2O [mitochondrion] + NADP(+) [mitochondrion] → acetate [mitochondrion] + 2 H+ [mitochondrion] + NADPH [mitochondrion] | several | 1.2.1.5 | RHTO_04425 | -
aldehyde dehydrogenase (acetylaldehyde, NADP) | 0.420822 prot_M7WKL7 [cytoplasm] + acetaldehyde [mitochondrion] + H2O [mitochondrion] + NADP(+) [mitochondrion] → acetate [mitochondrion] + 2 H+ [mitochondrion] + NADPH [mitochondrion] | several | 1.2.1.5 | RHTO_05838 | -
aldehyde dehydrogenase (indole-3-acetaldehyde, NAD) | 0.0910196 prot_M7WSZ7 [cytoplasm] + H2O [mitochondrion] + indol-3-ylacetaldehyde [mitochondrion] + NAD [mitochondrion] → 2 H+ [mitochondrion] + indole-3-acetate [mitochondrion] + NADH [mitochondrion] | several | 1.2.1.5 | RHTO_02062 | -
aldehyde dehydrogenase (indole-3-acetaldehyde, NAD) | 0.267458 prot_M7WN91 [cytoplasm] + H2O [mitochondrion] + indol-3-ylacetaldehyde [mitochondrion] + NAD [mitochondrion] → 2 H+ [mitochondrion] + indole-3-acetate [mitochondrion] + NADH [mitochondrion] | several | 1.2.1.5 | RHTO_04310 | -
aldehyde dehydrogenase (indole-3-acetaldehyde, NAD) | 0.301792 prot_M7X6W7 [cytoplasm] + H2O [mitochondrion] + indol-3-ylacetaldehyde [mitochondrion] + NAD [mitochondrion] → 2 H+ [mitochondrion] + indole-3-acetate [mitochondrion] + NADH [mitochondrion] | several | 1.2.1.5 | RHTO_04425 | -
aldehyde dehydrogenase (indole-3-acetaldehyde, NAD) | 0.285047 prot_M7WKL7 [cytoplasm] + H2O [mitochondrion] + indol-3-ylacetaldehyde [mitochondrion] + NAD [mitochondrion] → 2 H+ [mitochondrion] + indole-3-acetate [mitochondrion] + NADH [mitochondrion] | several | 1.2.1.5 | RHTO_05838 | -
aldehyde dehydrogenase (indole-3-acetaldehyde, NADP) | 0.0910196 prot_M7WSZ7 [cytoplasm] + H2O [mitochondrion] + indol-3-ylacetaldehyde [mitochondrion] + NADP(+) [mitochondrion] → 2 H+ [mitochondrion] + indole-3-acetate [mitochondrion] + NADPH [mitochondrion] | several | 1.2.1.5 | RHTO_02062 | -
aldehyde dehydrogenase (indole-3-acetaldehyde, NADP) | 0.267458 prot_M7WN91 [cytoplasm] + H2O [mitochondrion] + indol-3-ylacetaldehyde [mitochondrion] + NADP(+) [mitochondrion] → 2 H+ [mitochondrion] + indole-3-acetate [mitochondrion] + NADPH [mitochondrion] | several | 1.2.1.5 | RHTO_04310 | -
aldehyde dehydrogenase (indole-3-acetaldehyde, NADP) | 0.301792 prot_M7X6W7 [cytoplasm] + H2O [mitochondrion] + indol-3-ylacetaldehyde [mitochondrion] + NADP(+) [mitochondrion] → 2 H+ [mitochondrion] + indole-3-acetate [mitochondrion] + NADPH [mitochondrion] | several | 1.2.1.5 | RHTO_04425 | -
aldehyde dehydrogenase (indole-3-acetaldehyde, NADP) | 0.285047 prot_M7WKL7 [cytoplasm] + H2O [mitochondrion] + indol-3-ylacetaldehyde [mitochondrion] + NADP(+) [mitochondrion] → 2 H+ [mitochondrion] + indole-3-acetate [mitochondrion] + NADPH [mitochondrion] | several | 1.2.1.5 | RHTO_05838 | -
aldehyde dehydrogenase (isoamyl alcohol, NAD) | 0.00645082 prot_M7XN51 [cytoplasm] + 3-methylbutanal [mitochondrion] + H+ [mitochondrion] + NADH [mitochondrion] → isoamylol [mitochondrion] + NAD [mitochondrion] | several | 1.1.1.1 | RHTO_03062 | -
aldehyde dehydrogenase (isoamyl alcohol, NAD) | 0.00647293 prot_M7X5K1 [cytoplasm] + 3-methylbutanal [mitochondrion] + H+ [mitochondrion] + NADH [mitochondrion] → isoamylol [mitochondrion] + NAD [mitochondrion] | several | 1.1.1.1 | RHTO_03098 | -
aldehyde dehydrogenase (isoamyl alcohol, NAD) | 0.00640846 prot_M7XKX2 [cytoplasm] + 3-methylbutanal [mitochondrion] + H+ [mitochondrion] + NADH [mitochondrion] → isoamylol [mitochondrion] + NAD [mitochondrion] | several | 1.1.1.1 | RHTO_04708 | -
aldehyde dehydrogenase (isobutyl alcohol, NAD) | 0.00645082 prot_M7XN51 [cytoplasm] + H+ [mitochondrion] + isobutyraldehyde [mitochondrion] + NADH [mitochondrion] → isobutanol [mitochondrion] + NAD [mitochondrion] | several | 1.1.1.1 | RHTO_03062 | -
aldehyde dehydrogenase (isobutyl alcohol, NAD) | 0.00647293 prot_M7X5K1 [cytoplasm] + H+ [mitochondrion] + isobutyraldehyde [mitochondrion] + NADH [mitochondrion] → isobutanol [mitochondrion] + NAD [mitochondrion] | several | 1.1.1.1 | RHTO_03098 | -
aldehyde dehydrogenase (isobutyl alcohol, NAD) | 0.00640846 prot_M7XKX2 [cytoplasm] + H+ [mitochondrion] + isobutyraldehyde [mitochondrion] + NADH [mitochondrion] → isobutanol [mitochondrion] + NAD [mitochondrion] | several | 1.1.1.1 | RHTO_04708 | -
aldehyde dehydrogenase (phenylacetaldehyde, NAD) | 0.283506 prot_M7WN91 + H2O + NAD + phenylacetaldehyde → 2 H+ + NADH + phenylacetic acid | cytoplasm | 1.2.1.3 | RHTO_04310 | -
aldehyde dehydrogenase (phenylacetaldehyde, NAD) | 0.3199 prot_M7X6W7 + H2O + NAD + phenylacetaldehyde → 2 H+ + NADH + phenylacetic acid | cytoplasm | 1.2.1.3 | RHTO_04425 | -
aldehyde dehydrogenase (phenylacetaldehyde, NAD) | 0.30215 prot_M7WKL7 + H2O + NAD + phenylacetaldehyde → 2 H+ + NADH + phenylacetic acid | cytoplasm | 1.2.1.3 | RHTO_05838 | -
aldehyde dehydrogenase (tryptophol, NAD) | 0.00645082 prot_M7XN51 [cytoplasm] + H+ [mitochondrion] + indol-3-ylacetaldehyde [mitochondrion] + NADH [mitochondrion] → NAD [mitochondrion] + tryptophol [mitochondrion] | several | 1.1.1.1 | RHTO_03062 | -
aldehyde dehydrogenase (tryptophol, NAD) | 0.00647293 prot_M7X5K1 [cytoplasm] + H+ [mitochondrion] + indol-3-ylacetaldehyde [mitochondrion] + NADH [mitochondrion] → NAD [mitochondrion] + tryptophol [mitochondrion] | several | 1.1.1.1 | RHTO_03098 | -
aldehyde dehydrogenase (tryptophol, NAD) | 0.00640846 prot_M7XKX2 [cytoplasm] + H+ [mitochondrion] + indol-3-ylacetaldehyde [mitochondrion] + NADH [mitochondrion] → NAD [mitochondrion] + tryptophol [mitochondrion] | several | 1.1.1.1 | RHTO_04708 | -
Aminobutyraldehyde dehydrogenase | 0.0910196 prot_M7WSZ7 [cytoplasm] + 4-aminobutanal [mitochondrion] + H2O [mitochondrion] + NAD [mitochondrion] → gamma-aminobutyrate [mitochondrion] + 2 H+ [mitochondrion] + NADH [mitochondrion] | several | 1.2.1.5 | RHTO_02062 | -
Aminobutyraldehyde dehydrogenase | 0.267458 prot_M7WN91 [cytoplasm] + 4-aminobutanal [mitochondrion] + H2O [mitochondrion] + NAD [mitochondrion] → gamma-aminobutyrate [mitochondrion] + 2 H+ [mitochondrion] + NADH [mitochondrion] | several | 1.2.1.5 | RHTO_04310 | -
Aminobutyraldehyde dehydrogenase | 0.301792 prot_M7X6W7 [cytoplasm] + 4-aminobutanal [mitochondrion] + H2O [mitochondrion] + NAD [mitochondrion] → gamma-aminobutyrate [mitochondrion] + 2 H+ [mitochondrion] + NADH [mitochondrion] | several | 1.2.1.5 | RHTO_04425 | -
Aminobutyraldehyde dehydrogenase | 0.285047 prot_M7WKL7 [cytoplasm] + 4-aminobutanal [mitochondrion] + H2O [mitochondrion] + NAD [mitochondrion] → gamma-aminobutyrate [mitochondrion] + 2 H+ [mitochondrion] + NADH [mitochondrion] | several | 1.2.1.5 | RHTO_05838 | -
formaldehyde dehydrogenase | 42.2045 prot_M7XJI6 + formaldehyde + glutathione + NAD → H+ + NADH + S-formylglutathione | cytoplasm | 1.1.1.-, 1.1.1.1, 1.1.1.284 | RHTO_03559 | -
glycine cleavage system | 0.0162134 prot_M7WR40 [cytoplasm] + 0.0361142 prot_M7X0P4 [cytoplasm] + 0.00540941 prot_M7X413 [cytoplasm] + 0.0141185 prot_M7XCY6 [cytoplasm] + L-glycine [mitochondrion] + NAD [mitochondrion] + THF [mitochondrion] → 5,10-methylenetetrahydrofolate [mitochondrion] + ammonium [mitochondrion] + CO2 [mitochondrion] + NADH [mitochondrion] | several | 1.4.4.2, 1.8.1.4, 2.1.2.10 | RHTO_02808 and RHTO_01709 and RHTO_07893 and RHTO_06925 | -
hexokinase (D-fructose:ATP) | 8.02098 prot_M7XUZ4 + ATP + D-fructose → ADP + D-fructose 6-phosphate + H+ | cytoplasm | 2.7.1.1 | RHTO_06072 | -
glucose-6-phosphate isomerase (reversible) | 0.0262021 prot_M7WNZ9 + D-fructose 6-phosphate → D-glucose 6-phosphate | cytoplasm | 5.3.1.9 | RHTO_04058 | -
glucose-6-phosphate isomerase | 0.00615963 prot_M7WNZ9 + D-glucose 6-phosphate → D-fructose 6-phosphate | cytoplasm | 5.3.1.9 | RHTO_04058 | -
phosphofructokinase | 0.0728883 prot_M7X6S3 + ATP + D-fructose 6-phosphate → ADP + D-fructose 1,6-bisphosphate + H+ | cytoplasm | 2.7.1.11 | RHTO_00494 | -
fructose-bisphosphatase | 0.174304 prot_M7XYF6 + D-fructose 1,6-bisphosphate + H2O → D-fructose 6-phosphate + phosphate | cytoplasm | 3.1.3.11 | RHTO_03046 | -
fructose-bisphosphate aldolase | 0.18053 prot_M7X5F4 + D-fructose 1,6-bisphosphate → dihydroxyacetone phosphate + glyceraldehyde 3-phosphate | cytoplasm | 4.1.2.13 | RHTO_03043 | -
D-fructose 1-phosphate D-glyceraldehyde-3-phosphate-lyase (reversible) | 5822.08 prot_M7X5F4 + D-glyceraldehyde + dihydroxyacetone phosphate → D-fructose 1-phosphate | cytoplasm | 4.1.2.13 | RHTO_03043 | -
D-fructose 1-phosphate D-glyceraldehyde-3-phosphate-lyase | 1.91516 prot_M7X5F4 + D-fructose 1-phosphate → D-glyceraldehyde + dihydroxyacetone phosphate | cytoplasm | 4.1.2.13 | RHTO_03043 | -
fructose-bisphosphate aldolase (reversible) | 5822.08 prot_M7X5F4 + dihydroxyacetone phosphate + glyceraldehyde 3-phosphate → D-fructose 1,6-bisphosphate | cytoplasm | 4.1.2.13 | RHTO_03043 | -
sedoheptulose 1,7-bisphosphate D-glyceraldehyde-3-phosphate-lyase (reversible) | 5822.08 prot_M7X5F4 + D-erythrose 4-phosphate + dihydroxyacetone phosphate → sedoheptulose 1,7-bisphosphate | cytoplasm | 4.1.2.13 | RHTO_03043 | -
sedoheptulose 1,7-bisphosphate D-glyceraldehyde-3-phosphate-lyase | 3881.39 prot_M7X5F4 + sedoheptulose 1,7-bisphosphate → D-erythrose 4-phosphate + dihydroxyacetone phosphate | cytoplasm | 4.1.2.13 | RHTO_03043 | -
triose-phosphate isomerase | 0.00982674 prot_M7WME7 + dihydroxyacetone phosphate → glyceraldehyde 3-phosphate | cytoplasm | 5.3.1.1 | RHTO_01329 | -
glyceraldehyde-3-phosphate dehydrogenase | glyceraldehyde 3-phosphate + NAD + phosphate → 1,3-bisphospho-D-glycerate + H+ + NADH | cytoplasm | 1.2.1.12 | RHTO0S_19e00408g | -
diphosphoglyceromutase | 0.00211814 prot_M7XRQ3 + 1,3-bisphospho-D-glycerate → 2,3-bisphospho-D-glyceric acid + H+ | cytoplasm | 5.4.2.11 | RHTO_07773 | -
diphosphoglyceromutase (reversible) | 0.00211814 prot_M7XRQ3 + 2,3-bisphospho-D-glyceric acid + H+ → 1,3-bisphospho-D-glycerate | cytoplasm | 5.4.2.11 | RHTO_07773 | -
glyceraldehyde-3-phosphate dehydrogenase (reversible) | 1,3-bisphospho-D-glycerate + H+ + NADH → glyceraldehyde 3-phosphate + NAD + phosphate | cytoplasm | 1.2.1.12 | RHTO0S_19e00408g | -
glyceraldehyde-3-phosphate dehydrogenase | 0.0242113 prot_M7WNF8 + glyceraldehyde 3-phosphate + NAD + phosphate → 1,3-bisphospho-D-glycerate + H+ + NADH | cytoplasm | 1.2.1.12 | RHTO_01292 | -
glyceraldehyde-3-phosphate dehydrogenase (reversible) | 0.145399 prot_M7WNF8 + 1,3-bisphospho-D-glycerate + H+ + NADH → glyceraldehyde 3-phosphate + NAD + phosphate | cytoplasm | 1.2.1.12 | RHTO_01292 | -
glyceraldehyde-3-phosphate dehydrogenase | 0.0230216 prot_M7WI96 + glyceraldehyde 3-phosphate + NAD + phosphate → 1,3-bisphospho-D-glycerate + H+ + NADH | cytoplasm | 1.2.1.12 | RHTO_03746 | -
glyceraldehyde-3-phosphate dehydrogenase (reversible) | 0.138255 prot_M7WI96 + 1,3-bisphospho-D-glycerate + H+ + NADH → glyceraldehyde 3-phosphate + NAD + phosphate | cytoplasm | 1.2.1.12 | RHTO_03746 | -
triose-phosphate isomerase (reversible) | 5.07842e-06 prot_M7WME7 + glyceraldehyde 3-phosphate → dihydroxyacetone phosphate | cytoplasm | 5.3.1.1 | RHTO_01329 | -
phosphoglycerate kinase | 1,3-bisphospho-D-glycerate + ADP → 3-phosphonato-D-glycerate(3-) + ATP | cytoplasm | 2.7.2.3 | RHTO0S_30e00254g | -
phosphoglycerate kinase (reversible) | 3-phosphonato-D-glycerate(3-) + ATP → 1,3-bisphospho-D-glycerate + ADP | cytoplasm | 2.7.2.3 | RHTO0S_30e00254g | -
phosphoglycerate kinase | 0.00474132 prot_M7X689 + 1,3-bisphospho-D-glycerate + ADP → 3-phosphonato-D-glycerate(3-) + ATP | cytoplasm | 2.7.2.3 | RHTO_00033 | -
phosphoglycerate kinase (reversible) | 0.0136287 prot_M7X689 + 3-phosphonato-D-glycerate(3-) + ATP → 1,3-bisphospho-D-glycerate + ADP | cytoplasm | 2.7.2.3 | RHTO_00033 | -
phosphoglycerate mutase | 0.00222222 prot_M7XL58 + 3-phosphonato-D-glycerate(3-) → 2-phospho-D-glyceric acid | cytoplasm | 5.4.2.11 | RHTO_04793 | -
enolase | 0.0577065 prot_M7X749 + 2-phospho-D-glyceric acid → H2O + phosphoenolpyruvate | cytoplasm | 4.2.1.11 | RHTO_00323 | -
enolase (reversible) | 0.389566 prot_M7X749 + H2O + phosphoenolpyruvate → 2-phospho-D-glyceric acid | cytoplasm | 4.2.1.11 | RHTO_00323 | -
phosphoglycerate mutase (reversible) | 0.00222222 prot_M7XL58 + 2-phospho-D-glyceric acid → 3-phosphonato-D-glycerate(3-) | cytoplasm | 5.4.2.11 | RHTO_04793 | -
phosphoglycerate mutase | 0.00344714 prot_M7XSI3 + 3-phosphonato-D-glycerate(3-) → 2-phospho-D-glyceric acid | cytoplasm | 5.4.2.11 | RHTO_07535 | -
phosphoglycerate mutase (reversible) | 0.00344714 prot_M7XSI3 + 2-phospho-D-glyceric acid → 3-phosphonato-D-glycerate(3-) | cytoplasm | 5.4.2.11 | RHTO_07535 | -
phosphoglycerate mutase | 0.00211814 prot_M7XRQ3 + 3-phosphonato-D-glycerate(3-) → 2-phospho-D-glyceric acid | cytoplasm | 5.4.2.11 | RHTO_07773 | -
phosphoglycerate mutase (reversible) | 0.00211814 prot_M7XRQ3 + 2-phospho-D-glyceric acid → 3-phosphonato-D-glycerate(3-) | cytoplasm | 5.4.2.11 | RHTO_07773 | -
pyruvate kinase | 0.00489466 prot_M7WUI5 + ADP + H+ + phosphoenolpyruvate → ATP + pyruvate | cytoplasm | 2.7.1.40 | RHTO_01610 | -
pyruvate decarboxylase | 0.0426446 prot_M7X6G2 + H+ + pyruvate → acetaldehyde + CO2 | cytoplasm | 4.1.1.-, 4.1.1.1, 4.1.1.43, 4.1.1.74 | RHTO_00098 | -
acetaldehyde condensation | 4.67523 prot_M7X6G2 + 2 acetaldehyde → (R)-acetoin | cytoplasm | 4.1.1.-, 4.1.1.1, 4.1.1.43, 4.1.1.74 | RHTO_00098 | -
pyruvate decarboxylase (acetoin-forming) | 0.0426446 prot_M7X6G2 + acetaldehyde + H+ + pyruvate → (R)-acetoin + CO2 | cytoplasm | 4.1.1.-, 4.1.1.1, 4.1.1.43, 4.1.1.74 | RHTO_00098 | -
alcohol dehydrogenase, (acetaldehyde to ethanol) | 0.00303373 prot_M7XN51 + acetaldehyde + H+ + NADH → ethanol + NAD | cytoplasm | 1.1.1.1 | RHTO_03062 | -
alcohol dehydrogenase (ethanol to acetaldehyde) | 0.00353935 prot_M7XN51 + ethanol + NAD → acetaldehyde + H+ + NADH | cytoplasm | 1.1.1.1 | RHTO_03062 | -
alcohol dehydrogenase, (acetaldehyde to ethanol) | 0.00304413 prot_M7X5K1 + acetaldehyde + H+ + NADH → ethanol + NAD | cytoplasm | 1.1.1.1 | RHTO_03098 | -
acetaldehyde dehydrogenase | acetaldehyde + H2O + NAD → acetate + H+ + NADH | cytoplasm | 1.2.1.3 | RHTO0S_21e01882g | -
acetaldehyde dehydrogenase | 0.0910196 prot_M7WSZ7 + acetaldehyde + H2O + NAD → acetate + H+ + NADH | cytoplasm | 1.2.1.3 | RHTO_02062 | -
acetaldehyde dehydrogenase | 0.0590637 prot_M7WN91 + acetaldehyde + H2O + NAD → acetate + H+ + NADH | cytoplasm | 1.2.1.3 | RHTO_04310 | -
acetaldehyde dehydrogenase | 0.0666458 prot_M7X6W7 + acetaldehyde + H2O + NAD → acetate + H+ + NADH | cytoplasm | 1.2.1.3 | RHTO_04425 | -
acetaldehyde dehydrogenase | 0.0641111 prot_M7WLP6 + acetaldehyde + H2O + NAD → acetate + H+ + NADH | cytoplasm | 1.2.1.3 | RHTO_05680 | -
acetaldehyde dehydrogenase | 0.0629479 prot_M7WKL7 + acetaldehyde + H2O + NAD → acetate + H+ + NADH | cytoplasm | 1.2.1.3 | RHTO_05838 | -
sedoheptulose bisphosphatase | 1.76012 prot_M7X3G0 + sedoheptulose 1,7-bisphosphate → phosphate + sedoheptulose 7-phosphate | cytoplasm | 3.1.3.37 | RHTO_05036 | -
phosphofructokinase (s7p) | 0.0728883 prot_M7X6S3 + ATP + sedoheptulose 7-phosphate → ADP + H+ + sedoheptulose 1,7-bisphosphate | cytoplasm | 2.7.1.11 | RHTO_00494 | -
phosphoglucomutase | 0.042389 prot_M7WYL9 + D-glucose 6-phosphate → D-glucose 1-phosphate | cytoplasm | 5.4.2.2 | RHTO_07820 | -
phosphoglucomutase (reversible) | 0.042389 prot_M7WYL9 + D-glucose 1-phosphate → D-glucose 6-phosphate | cytoplasm | 5.4.2.2 | RHTO_07820 | -
hexokinase (D-fructose:ATP) | 1.28815 prot_M7X0J8 + ATP + D-fructose → ADP + D-fructose 6-phosphate + H+ | cytoplasm | 2.7.1.1 | RHTO_06870 | -
hexokinase (D-glucose:ATP) | 6.66386 prot_M7XUZ4 + ATP + D-glucose → ADP + D-glucose 6-phosphate + H+ | cytoplasm | 2.7.1.1, 2.7.1.2 | RHTO_06072 | -
hexokinase (D-glucose:ATP) | 0.154096 prot_M7X0J8 + ATP + D-glucose → ADP + D-glucose 6-phosphate + H+ | cytoplasm | 2.7.1.1, 2.7.1.2 | RHTO_06870 | -
hexokinase (D-mannose:ATP) | 6.66386 prot_M7XUZ4 + ATP + D-mannose → ADP + D-mannose 6-phosphate + H+ | cytoplasm | 2.7.1.1 | RHTO_06072 | -
hexokinase (D-mannose:ATP) | 1.54096 prot_M7X0J8 + ATP + D-mannose → ADP + D-mannose 6-phosphate + H+ | cytoplasm | 2.7.1.1 | RHTO_06870 | -
indole-3-pyruvate decarboxylase | 3.83801 prot_M7X6G2 + H+ + indole-3-pyruvate → CO2 + indol-3-ylacetaldehyde | cytoplasm | 4.1.1.-, 4.1.1.1, 4.1.1.43, 4.1.1.74 | RHTO_00098 | -
aldehyde dehydrogenase (tryptophol, NAD) | 0.00645082 prot_M7XN51 + H+ + indol-3-ylacetaldehyde + NADH → NAD + tryptophol | cytoplasm | 1.1.1.-, 1.1.1.1, 1.1.1.284 | RHTO_03062 | -
aldehyde dehydrogenase (tryptophol, NAD) | 0.00647293 prot_M7X5K1 + H+ + indol-3-ylacetaldehyde + NADH → NAD + tryptophol | cytoplasm | 1.1.1.-, 1.1.1.1, 1.1.1.284 | RHTO_03098 | -
aldehyde dehydrogenase (tryptophol, NAD) | 0.326626 prot_M7XJI6 + H+ + indol-3-ylacetaldehyde + NADH → NAD + tryptophol | cytoplasm | 1.1.1.-, 1.1.1.1, 1.1.1.284 | RHTO_03559 | -
phosphoenolpyruvate carboxykinase | 0.451681 prot_M7XSC4 + ATP + oxaloacetate → ADP + CO2 + phosphoenolpyruvate | cytoplasm | 4.1.1.49 | RHTO_07480 | -
pyruvate dehydrogenase | 0.035072 prot_M7WIG9 [cytoplasm] + 0.0299914 prot_M7WR40 [cytoplasm] + 0.0272148 prot_M7WTI0 [cytoplasm] + 0.024549 prot_M7WZJ7 [cytoplasm] + 0.0188037 prot_M7XMA7 [cytoplasm] + CoA [mitochondrion] + NAD [mitochondrion] + pyruvate [mitochondrion] → acetyl-CoA [mitochondrion] + CO2 [mitochondrion] + NADH [mitochondrion] | several | 1.2.4.1, 1.8.1.4, 2.3.1.12 | RHTO_07250 and RHTO_01852 and RHTO_07893 and RHTO_01754 and RHTO_03543 | -
tetrahydrofolate aminomethyltransferase | 0.0162134 prot_M7WR40 [cytoplasm] + 0.0361142 prot_M7X0P4 [cytoplasm] + 0.00540941 prot_M7X413 [cytoplasm] + 0.0141185 prot_M7XCY6 [cytoplasm] + 5,10-methenyl-THF [mitochondrion] + H2O [mitochondrion] → 5-formyltetrahydrofolic acid [mitochondrion] + H+ [mitochondrion] | several | 1.4.4.2, 1.8.1.4, 2.1.2.10 | RHTO_02808 and RHTO_01709 and RHTO_07893 and RHTO_06925 | -
glycine-cleavage complex (lipoamide) | 0.0224589 prot_M7WR40 [cytoplasm] + 0.0500257 prot_M7X0P4 [cytoplasm] + 0.00749315 prot_M7X413 [cytoplasm] + 0.019557 prot_M7XCY6 [cytoplasm] + H+ [mitochondrion] + L-glycine [mitochondrion] + lipoamide [mitochondrion] → CO2 [mitochondrion] + S(8)-aminomethyldihydrolipoamide [mitochondrion] | several | 1.4.4.2, 1.8.1.4, 2.1.2.10 | RHTO_02808 and RHTO_01709 and RHTO_07893 and RHTO_06925 | -
glycine-cleavage system (lipoamide) | 0.0162134 prot_M7WR40 [cytoplasm] + 0.0361142 prot_M7X0P4 [cytoplasm] + 0.00540941 prot_M7X413 [cytoplasm] + 0.0141185 prot_M7XCY6 [cytoplasm] + S(8)-aminomethyldihydrolipoamide [mitochondrion] + THF [mitochondrion] → 5,10-methylenetetrahydrofolate [mitochondrion] + ammonium [mitochondrion] + dihydrolipoamide [mitochondrion] | several | 1.4.4.2, 1.8.1.4, 2.1.2.10 | RHTO_02808 and RHTO_01709 and RHTO_07893 and RHTO_06925 | -
glycine-cleavage complex (lipoamide) | 0.0157487 prot_M7WKF8 [cytoplasm] + 0.0331856 prot_M7WPA9 [cytoplasm] + 0.0162134 prot_M7WR40 [cytoplasm] + dihydrolipoamide [mitochondrion] + NAD [mitochondrion] → H+ [mitochondrion] + lipoamide [mitochondrion] + NADH [mitochondrion] | several | 1.2.4.2, 1.4.4.2, 1.8.1.4, 2.1.2.10, 2.3.1.61 | RHTO_02312 and RHTO_07893 and RHTO_04225 | -
oxoglutarate dehydrogenase (lipoamide) | 0.0218152 prot_M7WKF8 [cytoplasm] + 0.0224589 prot_M7WR40 [cytoplasm] + 0.0490502 prot_M7XGI7 [cytoplasm] + 2-oxoglutarate [mitochondrion] + H+ [mitochondrion] + lipoamide [mitochondrion] → CO2 [mitochondrion] + S(8)-succinyldihydrolipoamide [mitochondrion] | several | 1.2.4.2, 1.8.1.4, 2.3.1.61 | RHTO_02312 and RHTO_07893 and RHTO_07860 | -
oxoglutarate dehydrogenase (dihydrolipoamide S-succinyltransferase) | 0.153208 prot_M7WKF8 [cytoplasm] + 0.157729 prot_M7WR40 [cytoplasm] + 0.344479 prot_M7XGI7 [cytoplasm] + CoA [mitochondrion] + S(8)-succinyldihydrolipoamide [mitochondrion] → dihydrolipoamide [mitochondrion] + succinyl-CoA [mitochondrion] | several | 1.2.4.2, 1.8.1.4, 2.3.1.61 | RHTO_02312 and RHTO_07893 and RHTO_07860 | -
glycine-cleavage complex (lipoamide) | 0.0157487 prot_M7WKF8 [cytoplasm] + 0.0162134 prot_M7WR40 [cytoplasm] + 0.03541 prot_M7XGI7 [cytoplasm] + dihydrolipoamide [mitochondrion] + NAD [mitochondrion] → H+ [mitochondrion] + lipoamide [mitochondrion] + NADH [mitochondrion] | several | 1.2.4.2, 1.4.4.2, 1.8.1.4, 2.1.2.10, 2.3.1.61 | RHTO_02312 and RHTO_07893 and RHTO_07860 | -
glycine-cleavage complex (lipoamide) | 0.0162134 prot_M7WR40 [cytoplasm] + 0.0361142 prot_M7X0P4 [cytoplasm] + 0.00540941 prot_M7X413 [cytoplasm] + 0.0141185 prot_M7XCY6 [cytoplasm] + dihydrolipoamide [mitochondrion] + NAD [mitochondrion] → H+ [mitochondrion] + lipoamide [mitochondrion] + NADH [mitochondrion] | several | 1.2.4.2, 1.4.4.2, 1.8.1.4, 2.1.2.10, 2.3.1.61 | RHTO_02808 and RHTO_01709 and RHTO_07893 and RHTO_06925 | -
glycine-cleavage complex (lipoamide) | 23.2419 prot_M7XGI7 [cytoplasm] + dihydrolipoamide [mitochondrion] + NAD [mitochondrion] → H+ [mitochondrion] + lipoamide [mitochondrion] + NADH [mitochondrion] | several | 1.2.4.2, 1.4.4.2, 1.8.1.4, 2.1.2.10, 2.3.1.61 | RHTO_07860 | -
glycine-cleavage complex (lipoylprotein) | 0.0162134 prot_M7WR40 [cytoplasm] + 0.0361142 prot_M7X0P4 [cytoplasm] + 0.00540941 prot_M7X413 [cytoplasm] + 0.0141185 prot_M7XCY6 [cytoplasm] + H+ [mitochondrion] + L-glycine [mitochondrion] + lipoylprotein [mitochondrion] → CO2 [mitochondrion] + S(8)-aminomethyldihydrolipoylprotein [mitochondrion] | several | 1.4.4.2, 1.8.1.4, 2.1.2.10 | RHTO_02808 and RHTO_01709 and RHTO_07893 and RHTO_06925 | -
glycine-cleavage complex (lipoylprotein) | 0.0162134 prot_M7WR40 [cytoplasm] + 0.0361142 prot_M7X0P4 [cytoplasm] + 0.00540941 prot_M7X413 [cytoplasm] + 0.0141185 prot_M7XCY6 [cytoplasm] + S(8)-aminomethyldihydrolipoylprotein [mitochondrion] + THF [mitochondrion] → 5,10-methylenetetrahydrofolate [mitochondrion] + ammonium [mitochondrion] + dihydrolipoylprotein [mitochondrion] | several | 1.4.4.2, 1.8.1.4, 2.1.2.10 | RHTO_02808 and RHTO_01709 and RHTO_07893 and RHTO_06925 | -
glycine-cleavage complex (lipoylprotein) | 0.0162134 prot_M7WR40 [cytoplasm] + 0.0361142 prot_M7X0P4 [cytoplasm] + 0.00540941 prot_M7X413 [cytoplasm] + 0.0141185 prot_M7XCY6 [cytoplasm] + dihydrolipoylprotein [mitochondrion] + NAD [mitochondrion] → H+ [mitochondrion] + lipoylprotein [mitochondrion] + NADH [mitochondrion] | several | 1.4.4.2, 1.8.1.4, 2.1.2.10 | RHTO_02808 and RHTO_01709 and RHTO_07893 and RHTO_06925 | -
phosphopentomutase | 0.0461635 prot_M7WTV5 + alpha-D-ribose 1-phosphate(2-) → ribose-5-phosphate | cytoplasm | 5.4.2.2, 5.4.2.7 | RHTO_01766 | -
phosphopentomutase (reversible) | 0.0461635 prot_M7WTV5 + ribose-5-phosphate → alpha-D-ribose 1-phosphate(2-) | cytoplasm | 5.4.2.2, 5.4.2.7 | RHTO_01766 | -
phosphopentomutase | 0.042389 prot_M7WYL9 + alpha-D-ribose 1-phosphate(2-) → ribose-5-phosphate | cytoplasm | 5.4.2.2, 5.4.2.7 | RHTO_07820 | -
phosphopentomutase (reversible) | 0.042389 prot_M7WYL9 + ribose-5-phosphate → alpha-D-ribose 1-phosphate(2-) | cytoplasm | 5.4.2.2, 5.4.2.7 | RHTO_07820 | -
UDPglucose 4-epimerase | 0.0092348 prot_M7Y042 + UDP-D-glucose → UDP-D-galactose | cytoplasm | 5.1.3.2, 5.1.3.3 | RHTO_00391 | -
UDPglucose 4-epimerase (reversible) | 0.0092348 prot_M7Y042 + UDP-D-galactose → UDP-D-glucose | cytoplasm | 5.1.3.2, 5.1.3.3 | RHTO_00391 | -

Genes: RHTO_00098, RHTO_08027, RHTO_03062, RHTO_03098, RHTO_04708, RHTO_03559, RHTO_00641, RHTO_01922, RHTO_01930, RHTO_03963, RHTO_06555, RHTO_07249, RHTO_07889, RHTO0S_21e01882g, RHTO_04310, RHTO_04425, RHTO_05680, RHTO_05838, RHTO_02062, RHTO_03043, RHTO_07773, RHTO_00323, RHTO_03046, RHTO_04058, RHTO0S_19e00408g, RHTO_01292, RHTO_03746, RHTO_02808, RHTO_01709, RHTO_07893, RHTO_06925, RHTO_02312, RHTO_04225, RHTO_07860, RHTO_06072, RHTO_06870, RHTO_07480, RHTO_00494, RHTO_07820, RHTO0S_30e00254g, RHTO_00033, RHTO_04793, RHTO_07535, RHTO_01766, RHTO_07250, RHTO_01852, RHTO_01754, RHTO_03543, RHTO_01610, RHTO_01329, RHTO_00391, RHTO_05036